Yersinia pestis CO92 (ModelSEED/ProjectNotebooks): genome-scale metabolic model of Yersinia pestis CO92
File Yersinia pestis CO92.xml in the GitHub repository ModelSEED/ProjectNotebooks.

The model has 1439 reactions, 1184 metabolites and 957 genes. Metabolites by compartment: cytosol 1051, extracellular space 133.
The model file names no subsystems; reactions are grouped by the subsystem or pathway that their identifiers have in BiGG, VMH, KEGG or MetaCyc, so a group may be only a fragment of its pathway.

Subsystems (reactions, genes):
- Reactions with no subsystem: 423, 240
- Transport: 164, 224
- Exchange and demand reactions: 134, 0
- Purine metabolism: 66, 48
- Pyrimidine metabolism: 65, 45
- Fatty acid biosynthesis: 30, 10
- Arginine and proline metabolism: 25, 23
- Porphyrin and chlorophyll metabolism: 24, 17
- Glycine, serine and threonine metabolism: 22, 27
- Glycolysis / Gluconeogenesis: 19, 26
- Phenylalanine, tyrosine and tryptophan biosynthesis: 19, 23
- Fatty acid elongation: 18, 6
- Lipopolysaccharide biosynthesis: 18, 18
- Pentose phosphate pathway: 18, 26
- Ubiquinone and other terpenoid-quinone biosynthesis: 17, 17
- Alanine, aspartate and glutamate metabolism: 17, 23
- Nicotinate and nicotinamide metabolism: 16, 15
- Pentose and glucuronate interconversions: 15, 17
- Histidine metabolism: 15, 13
- Amino sugar and nucleotide sugar metabolism: 15, 15
- Cysteine and methionine metabolism: 14, 14
- Folate biosynthesis: 13, 10
- Pyruvate metabolism: 13, 13
- Vitamin B6 metabolism: 12, 9
- Pantothenate and CoA biosynthesis: 12, 10
- Terpenoid backbone biosynthesis: 12, 8
- Citrate cycle (TCA cycle): 11, 11
- Glyoxylate and dicarboxylate metabolism: 11, 13
- Valine, leucine and isoleucine biosynthesis: 10, 7
- Valine, leucine and isoleucine degradation: 10, 8
- Lysine biosynthesis: 9, 8
- Fructose and mannose metabolism: 9, 12
- Riboflavin metabolism: 9, 7
- Galactose metabolism: 8, 6
- Tyrosine metabolism: 8, 7
- One carbon pool by folate: 7, 5
- Propanoate metabolism: 7, 5
- Glutathione metabolism: 6, 11
- Streptomycin biosynthesis: 6, 5
- Peptidoglycan biosynthesis: 6, 4
- Thiamine metabolism: 6, 5
- Glycerophospholipid metabolism: 5, 7
- Inositol phosphate metabolism: 5, 4
- Starch and sucrose metabolism: 4, 5
- Biotin metabolism: 4, 5
- Nitrogen metabolism: 4, 4
- Glycerolipid metabolism: 4, 6
- Phenylalanine metabolism: 4, 6
- Fatty Acid Degradation: 4, 6
- Lysine degradation: 3, 2
- Methane metabolism: 3, 4
- Sulfur metabolism: 3, 4
- beta-Alanine metabolism: 3, 3
- D-Glutamine and D-glutamate metabolism: 3, 3
- Carbon fixation in photosynthetic organisms: 2, 4
- Synthesis and degradation of ketone bodies: 2, 2
- Taurine and hypotaurine metabolism: 2, 2
- Butanoate metabolism: 2, 2
- Lipid A-core biosynthesis (E. coli K-12): 2, 2
- aerobic respiration I (cytochrome c): 2, 9
- glycerol-3-phosphate to cytochrome bo oxidase electron transfer: 2, 4
- superpathway of chorismate metabolism: 2, 2
- D-Alanine metabolism: 2, 3
- long-chain fatty acid activation: 2, 2
- Butirosin and neomycin biosynthesis: 2, 1
- Lipoic acid metabolism: 1, 1
- L-lysine biosynthesis I: 1, 1
- enterobacterial common antigen biosynthesis: 1, 1
- Tropane, piperidine and pyridine alkaloid biosynthesis: 1, 0
- rubber biosynthesis: 1, 1
- molybdenum cofactor biosynthesis: 1, 3
- pyruvate to cytochrome bo oxidase electron transfer: 1, 1
- Cyanoamino acid metabolism: 1, 1
- Aminobenzoate degradation: 1, 1
- superpathway of purine nucleotides de novo biosynthesis II: 1, 1
- L-idonate degradation: 1, 1
- ophiobolin F biosynthesis: 1, 2
- superpathway of methylglyoxal degradation: 1, 1
- superpathway of histidine, purine, and pyrimidine biosynthesis: 1, 1
- pentose phosphate pathway (oxidative branch) I: 1, 1
- pyruvate fermentation to hexanol (engineered): 1, 1
- superoxide radicals degradation: 1, 2
- superpathway of phospholipid biosynthesis I (bacteria): 1, 3
- S-adenosyl-L-methionine cycle I: 1, 1
- superpathway of (Kdo)2-lipid A biosynthesis: 1, 1
- arsenic detoxification (mammals): 1, 1
- Carbon fixation pathways in prokaryotes: 1, 8
- sedoheptulose bisphosphate bypass: 1, 1
- ATP biosynthesis: 1, 10
- (aminomethyl)phosphonate degradation: 1, 1
- Tryptophan metabolism: 1, 1
- aminopropanol phosphate biosynthesis II: 1, 0
- glycerol degradation I: 1, 1
- Benzoate degradation: 1, 1

Biomass reaction Biomass: 40 ATP + 0.025 DNA + 9.92063e-05 Mg + 1.66889e-05 Diisoheptadecanoylphosphatidylglycerol + 1.66889e-05 Dianteisoheptadecanoylphosphatidylglycerol + 3.15338e-05 Peptidoglycan polymer (n subunits) + 8.89047e-06 Anteisoheptadecanoylcardiolipin (B. subtilis) + 6.33232e-06 Riboflavin + 6.66933e-06 ACP + 4.57875e-06 GTP + 5.20996e-06 5-Methyltetrahydrofolate + 6.10501e-05 K+ + 2.48016e-05 Sulfate + 1.50789e-06 Calomide + 4.2517e-05 Fe2+ + 7.39426e-06 CMP + 5.95238e-05 Ca2+ + 8.54993e-06 Stearoylcardiolipin (B. subtilis) + 3.04081e-06 FAD + 6.57722e-06 GMP + 5.9673e-06 S-Adenosyl-L-methionine + 1.35281e-05 PPi + 4.96032e-06 CTP + 5.93754e-06 CDP + 6.76407e-05 Bactoprenyl diphosphate + 4.03551e-05 Co2+ + 3.32535e-06 Menaquinone 8 + 40 H2O + 3.21316e-06 NADP + 1.60875e-05 Phosphatidylglycerol dioctadecanoyl + 5.37461e-06 Tetrahydrofolate + 5.39898e-06 GDP + 6.80272e-05 Cl- + 0.05 mRNA + 6.88137e-06 AMP + 0.5 Protein + 8.89047e-06 Isoheptadecanoylcardiolipin (B. subtilis) + 3.39167e-06 2-Demethylmenaquinone 8 + 4.2517e-05 fe3 + 1.49844e-05 core oligosaccharide lipid A + 5.62873e-06 TPP + 3.663e-05 Zn2+ + 5.0551e-06 10-Formyltetrahydrofolate + 3.5966e-06 NAD + 1.60875e-05 Spermidine + 3.77929e-05 Cu2+ + 9.67867e-06 Pyridoxal phosphate + 3.11643e-06 CoA + 3.27955e-06 Ubiquinone-8 + 4.329e-05 Mn2+ => 6.66933e-06 apo-ACP + 3.15338e-05 Peptidoglycan polymer (n-1 subunits) + 1.50789e-06 Dimethylbenzimidazole + 40 ADP + Biomass + 1.50789e-06 Cobinamide + 40 H+ + 40 Phosphate